Starch and sucrose metabolism in Clostridium botulinum
Subsystem of 1491.662 (emmamglass/PATHGENN), a genome-scale metabolic model of Clostridium botulinum. It holds 12 reactions and 23 genes.
The model file names no subsystems; reactions are grouped by the subsystem or pathway that their identifiers have in BiGG, VMH, KEGG or MetaCyc, so a group may be only a fragment of its pathway.
The model names genes by KEGG entries, such as cby:CLM_0337. These are probably homologs, not this organism's own genes.

reaction | equation | compartment | EC | gene rule | PMID
rxn11965 | TRHL + Protein N-pros-phosphohistidine <=> Trehalose 6-phosphate + Protein histidine | cytosol | 2.7.1.69 | cby:CLM_0337 or cbj:H04402_02013 or cbi:CLJ_B3064 or cbb:CLD_0460 or cbl:CLK_3458 | -
Alpha,Alpha-Trehalose-6-Phosphate Phosphoglucohydrolase | H2O + Trehalose 6-phosphate <=> ALPHA-D-GLUCOSE + 6-O-phosphonato-alpha-D-glucopyranose | cytosol | 3.2.1.122 | cbj:H04402_02014 or cby:CLM_0347 or cbo:CBO0278 or cbf:CLI_0340 | -
Maltose-6'-phosphate 6-phosphoglucohydrolase | H2O + maltose-6-phosphate <=> ALPHA-D-GLUCOSE + 6-O-phosphonato-alpha-D-glucopyranose | cytosol | 3.2.1.122 | cby:CLM_0347 or cbo:CBO0278 or cbf:CLI_0340 | -
maltose glucohydrolase | H2O + Maltose <=> 2 ALPHA-D-GLUCOSE | cytosol | 3.2.1.20 | cby:CLM_1846 | -
R06088 | H2O + Sucrose <=> FRUCTOSE + ALPHA-D-GLUCOSE | cytosol | 3.2.1.20, 3.2.1.26, 3.2.1.48 | cby:CLM_1846 | -
Protein-N(pai)-phosphohistidine:sugar N(pai)-phosphotransferase | Maltose + Protein N-pros-phosphohistidine <=> maltose-6-phosphate + Protein histidine | cytosol | 2.7.1.69 | cby:CLM_0337 or cbf:CLI_1685 or cbi:CLJ_B3064 or cbb:CLD_0460 or cbl:CLK_3455 or cbl:CLK_3458 or cbo:CBO0277 or cby:CLM_0346 | -
R06212 | Sucrose + Protein N-pros-phosphohistidine <=> 6-Phosphosucrose + Protein histidine | cytosol | 2.7.1.69 | cac:CA_C0423 or cbb:CLD_3191 or lbw:C3V36_13855 | -
beta-D-Glucose 1-phosphate 1,6-phosphomutase | beta-D-Glucose 1-phosphate <=> beta-D-Glucose 6-phosphate | cytosol | 5.4.2.6 | tmw:THMA_1279 or aarg:Aargi30884_05980 or lot:AXF11_09705 | -
1,4-alpha-D-Glucan:orthophosphate alpha-D-glucosyltransferase | Glucose-1-phosphate + Amylose <=> Starch + Phosphate | cytosol | 2.4.1.1 | theu:HPC62_18380 | -
D-Glucoside glucohydrolase | D-Glucoside + H2O <=> ROH + D-Glucose | cytosol | 3.2.1.21 | noa:BKM31_32915 | -
Cellobiose Glucohydrolase | CELB + H2O <=> 2 beta-D-Glucose | cytosol | 3.2.1.21 | noa:BKM31_32915 | -
Cellobiose:Phosphate Alpha-D-Glucosyltransferase | Glucose-1-phosphate + beta-D-Glucose => beta-Cellobiose + Phosphate | cytosol | 2.4.1.20 | zmp:Zymop_0646 | -